Cardiolipin Biosynthesis CL(a-13:0/i-22:0/i-15:0/i-13:0) (SMP0048646, PW049553)

Organism: Homo sapiens
Category: Disease

Description:
Cardiolipin (CL) is an important component of the inner mitochondrial membrane where it constitutes about 20% of the total lipid composition. It is essential for the optimal function of numerous enzymes that are involved in mitochondrial energy metabolism. (Wikipedia) Cardiolipin biosynthesis occurs mainly in the mitochondria, but there also exists an alternative synthesis route for CDP-diacylglycerol that takes place in the endoplasmic reticulum. This second route may supplement this pathway. All membrane-localized enzymes are coloured dark green in the image. First, dihydroxyacetone phosphate (or glycerone phosphate) from glycolysis is used by the cytosolic enzyme glycerol-3-phosphate dehydrogenase [NAD(+)] to synthesize sn-glycerol 3-phosphate. Second, the mitochondrial outer membrane enzyme glycerol-3-phosphate acyltransferase esterifies an acyl-group to the sn-1 position of sn-glycerol 3-phosphate to form 1-acyl-sn-glycerol 3-phosphate (lysophosphatidic acid or LPA). Third, the enzyme 1-acyl-sn-glycerol-3-phosphate acyltransferase converts LPA into phosphatidic acid (PA or 1,2-diacyl-sn-glycerol 3-phosphate) by esterifying an acyl-group to the sn-2 position of the glycerol backbone. PA is then transferred to the inner mitochondrial membrane to continue cardiolipin synthesis. Fourth, magnesium-dependent phosphatidate cytidylyltransferase catalyzes the conversion of PA into CDP-diacylglycerol. Fifth, CDP-diacylglycerol--glycerol-3-phosphate 3-phosphatidyltransferase synthesizes phosphatidylglycerophosphate (PGP). Sixth, phosphatidylglycerophosphatase and protein-tyrosine phosphatase dephosphorylates PGP to form phosphatidylglycerol (PG). Last, cardiolipin synthase catalyzes the synthesis of cardiolipin by transferring a phosphatidyl group from a second CDP-diacylglycerol to PG. It requires a divalent metal cation cofactor. Newly synthesized cardiolipins undergo remodeling, a process carried out by the enzyme tafazzin. A mutated tafazzin gene disrupts this post-synthetic remodeling and causes Barth syndrome (BTHS), an X-linked human disease (PMID: 16973164). BTHS patients seem to lack acyl specificity and consequently, many potential cardiolipin species can exist (PMID: 16226238).

Proteins:
Phosphatidate cytidylyltransferase 2 (CDS2, O95674); Cardiolipin synthase (CRLS1, Q9UJA2); CDP-diacylglycerol--glycerol-3-phosphate 3-phosphatidyltransferase, mitochondrial (PGS1, Q32NB8); Glycerol-3-phosphate acyltransferase 1, mitochondrial (GPAM, Q9HCL2); Glycerol-3-phosphate dehydrogenase [NAD(+)], cytoplasmic (GPD1, P21695); Phosphatidylglycerophosphatase and protein-tyrosine phosphatase 1 (PTPMT1, Q8WUK0); 1-acyl-sn-glycerol-3-phosphate acyltransferase epsilon (AGPAT5, Q9NUQ2)

Metabolites:
Anteisotridecanoyl-CoA; CDP-DG(a-13:0/i-22:0); CDP-DG(i-15:0/i-13:0); CL(a-13:0/i-22:0/i-15:0/i-13:0); Coenzyme A; Cytidine monophosphate; Cytidine triphosphate; Dihydroxyacetone phosphate; Glycerol 3-phosphate; Hydrogen Ion; Isodocosanoyl-CoA; LPA(a-13:0/0:0); NAD; NADH; PA(a-13:0/i-22:0); PG(a-13:0/i-22:0); PGP(a-13:0/i-22:0); Phosphate; Pyrophosphate; Water

Reactions:
1. NADH + Dihydroxyacetone phosphate + Hydrogen Ion => NAD + Glycerol 3-phosphate; enzyme: Glycerol-3-phosphate dehydrogenase [NAD(+)], cytoplasmic (GPD1)
2. Anteisotridecanoyl-CoA + Glycerol 3-phosphate => Coenzyme A + LPA(a-13:0/0:0); enzyme: Glycerol-3-phosphate acyltransferase 1, mitochondrial (GPAM)
3. LPA(a-13:0/0:0) + Isodocosanoyl-CoA => Coenzyme A + PA(a-13:0/i-22:0); enzyme: 1-acyl-sn-glycerol-3-phosphate acyltransferase epsilon (AGPAT5)
4. Cytidine triphosphate + PA(a-13:0/i-22:0) => CDP-DG(a-13:0/i-22:0) + Pyrophosphate; enzyme: Phosphatidate cytidylyltransferase 2 (CDS2); EC 2.7.7.41
5. CDP-DG(a-13:0/i-22:0) + Glycerol 3-phosphate => PGP(a-13:0/i-22:0) + Cytidine monophosphate; enzyme: CDP-diacylglycerol--glycerol-3-phosphate 3-phosphatidyltransferase, mitochondrial (PGS1); EC 2.7.8.5
6. PGP(a-13:0/i-22:0) + Water => PG(a-13:0/i-22:0) + Phosphate; enzyme: Phosphatidylglycerophosphatase and protein-tyrosine phosphatase 1 (PTPMT1)
7. CDP-DG(i-15:0/i-13:0) + PG(a-13:0/i-22:0) => Cytidine monophosphate + CL(a-13:0/i-22:0/i-15:0/i-13:0); enzyme: Cardiolipin synthase (CRLS1)

Linked pathways:
Glycolysis via Dihydroxyacetone phosphate

References:
PMID 16678169, PMID 21173190, PMID 22409430, PMID 18238778, PMID 16460752, PMID 24549054, PMID 7772607, PMID 14702039, PMID 17974005